Citric acid cycle in Lactobacillus delbrueckii subsp bulgaricus ND02
Subsystem of AGORA2 Lactobacillus delbrueckii subsp bulgaricus ND02, a genome-scale metabolic model of Lactobacillus delbrueckii subsp bulgaricus ND02, version 2.01. It holds 5 reactions and 9 genes.
Reactions are grouped by the subsystem they have in other AGORA2 strains.

1. ITP oxaloacetate carboxy lyase adding ITP phosphoenolpyruvate forming, irreversible (OAACLi)
   ITP(3-) + Oxaloacetate → Carbon dioxide + IDP(3-) + Phosphoenolpyruvate  (cytoplasm)
   Genes: LDBND_RS03660

2. phosphoenolpyruvate carboxykinase (PPCK), EC 4.1.1.49
   ATP + Oxaloacetate → ADP + Carbon dioxide + Phosphoenolpyruvate  (cytoplasm)
   Genes: LDBND_RS10645 or LDBND_RS10650

3. fumarate reductase (FRD7), EC 1.3.99.1
   Fumarate + Ubiquinol-8 → Ubiquinone-8 + Succinate  (cytoplasm)

4. succinate dehydrogenase (SUCD1), EC 1.3.5.2
   Flavin adenine dinucleotide oxidized + Succinate ⇌ Flavin adenine dinucleotide reduced + Fumarate  (cytoplasm)
   Genes: LDBND_RS00485 or LDBND_RS03610 or LDBND_RS04915 or LDBND_RS04935 or WP_013438919.1

5. Fumarase (FUM), EC 4.2.1.2
   Fumarate + Water ⇌ L-malate  (cytoplasm)
   Genes: 767455.3.1965_36.peg

Genes: 767455.3.1965_36.peg, LDBND_RS03660, LDBND_RS10645, LDBND_RS10650, LDBND_RS00485, LDBND_RS03610, LDBND_RS04915, LDBND_RS04935, WP_013438919.1